A KEGG organism pathway
Organism: Corynebacterium sp. Z-1 (Prokaryotes > Bacteria > Actinomycetota > Corynebacterium)
The steps and any description are KEGG's general ones. This genome's genes are matched to them by orthology.
Only part of this genome's gene assignments is listed here.

Reactions
  2-Dehydro-3-deoxy-D-arabino-heptonate 7-phosphate => 3-Dehydroquinate. 2-Dehydro-3-deoxy-D-arabino-heptonate 7-phosphate <=> 3-Dehydroquinate + Orthophosphate (R03083, EC 4.2.3.4). Catalysed by 3-dehydroquinate synthase: aroB (RIU96_08820).
  3-Dehydroquinate <=> 3-Dehydroshikimate. 3-Dehydroquinate <=> 3-Dehydroshikimate + H2O (R03084, EC 4.2.1.10). Catalysed by 3-dehydroquinate dehydratase II: aroQ (RIU96_08815).
  Shikimate 3-phosphate <=> 5-O-(1-Carboxyvinyl)-3-phosphoshikimate. Phosphoenolpyruvate + Shikimate 3-phosphate <=> Orthophosphate + 5-O-(1-Carboxyvinyl)-3-phosphoshikimate (R03460, EC 2.5.1.19). Catalysed by 3-phosphoshikimate 1-carboxyvinyltransferase: aroA (RIU96_05095).
  5-O-(1-Carboxyvinyl)-3-phosphoshikimate => Chorismate. 5-O-(1-Carboxyvinyl)-3-phosphoshikimate <=> Chorismate + Orthophosphate (R01714, EC 4.2.3.5). Catalysed by chorismate synthase: aroC (RIU96_08830).
  Indoleglycerol phosphate <=> L-Tryptophan. L-Serine + Indoleglycerol phosphate <=> L-Tryptophan + D-Glyceraldehyde 3-phosphate + H2O (R02722, EC 4.2.1.20). Catalysed by tryptophan synthase alpha chain: trpA (RIU96_02010).
  Prephenate => Phenylpyruvate. Prephenate <=> Phenylpyruvate + H2O + CO2 (R01373, EC 4.2.1.51). Catalysed by prephenate dehydratase: pheA (RIU96_01350).
  L-Arogenate => L-Phenylalanine. L-Arogenate <=> L-Phenylalanine + H2O + CO2 (R00691, EC 4.2.1.51). Catalysed by prephenate dehydratase: pheA.
  Indoleglycerol phosphate <=> Indole. Indoleglycerol phosphate <=> Indole + D-Glyceraldehyde 3-phosphate (R02340, EC 4.2.1.20). Catalysed by tryptophan synthase alpha chain: trpA.
  Indole => L-Tryptophan. L-Serine + Indole <=> L-Tryptophan + H2O (R00674, EC 4.2.1.20). Catalysed by tryptophan synthase alpha chain: trpA.

This pathway is Phenylalanine, tyrosine and tryptophan biosynthesis - Corynebacterium sp. Z-1.
KEGG pathway core00400
Class: Metabolism > Amino acid metabolism

Modules complete in this genome
  Tryptophan biosynthesis, chorismate => tryptophan (M00023)
